Exchange and demand reactions in Ligilactobacillus ruminis ATCC 25644
Subsystem of 525362.39 (emmamglass/ProbioticsAndWomensHealth), a genome-scale metabolic model of Ligilactobacillus ruminis ATCC 25644. It holds 54 reactions.

Boundary reactions, extracellular, both ways: L-Valine; L-Cysteine; Trithionate; Sulfate; Cl-; Nicotinamide; L-Alanine; Deoxyadenosine; Oxaloacetate; Nitrate; Citrulline; Phosphate; L-Leucine; Na+; Citrate; Deoxycytidine; Co2+; L-Tyrosine; Mg; Folate; Tetrathionate; Ca2+; PAN; Pyridoxol; L-Methionine; Fe2+; Thyminose; Thiamin; L-Proline; Riboflavin; L-Tryptophan; L-Phenylalanine; Mn2+; K+; BIOT; Sulfite; methymenaquinol 7; H+; Ubiquinol-8; H2O; Nitrite; L-Arginine; L-Asparagine; L-Aspartate; L-Glutamine; L-Glutamate; Glycine; L-Histidine; L-Isoleucine; L-Lysine; L-Serine; L-Threonine; D-Glucose.

Boundary reactions, cytosol, leaves the system: Biomass.